# Metabolic pathways - Piscinibacter gummiphilus (part 4 of 9)
KEGG pathway rgu01100
Organism: Piscinibacter gummiphilus (Prokaryotes > Bacteria > Betaproteobacteria > Piscinibacter)
Genes are placed on KEGG's reference pathway by orthology. The organism may not use every step.

## Pentose phosphate pathway (Pentose phosphate cycle) (module M00004, partly present)
(9) D-Fructose 6-phosphate <=> alpha-D-Glucose 6-phosphate. alpha-D-Glucose 6-phosphate <=> D-Fructose 6-phosphate (R13199, EC 5.3.1.9). Catalysed by glucose-6-phosphate isomerase: A4W93_05860.
(10) alpha-D-Glucose 6-phosphate <=> beta-D-Glucose 6-phosphate (R02739, EC 5.3.1.9). Catalysed by glucose-6-phosphate isomerase: A4W93_05860.

## Glycolysis (Embden-Meyerhof pathway), glucose => pyruvate (module M00001, partly present)
(1) alpha-D-Glucose <=> alpha-D-Glucose 6-phosphate. ATP + alpha-D-Glucose <=> ADP + alpha-D-Glucose 6-phosphate (R01786, EC 2.7.1.2). Catalysed by glucokinase: A4W93_04245, A4W93_04290.
(2) alpha-D-Glucose 6-phosphate <=> D-Fructose 6-phosphate. Reaction R13199 (A4W93_05860), as in step 9 of module M00004.
(3) D-Fructose 6-phosphate <=> D-Fructose 1,6-bisphosphate. Reaction R00756 or R05805. No gene is listed for this step.
(4) D-Fructose 1,6-bisphosphate <=> Glycerone phosphate + D-Glyceraldehyde 3-phosphate. Reaction R01068 (A4W93_02855), as in step 7 of module M00003.
(5) Glycerone phosphate <=> D-Glyceraldehyde 3-phosphate. Reaction R01015 (A4W93_09435), as in step 6 of module M00003.
(6) D-Glyceraldehyde 3-phosphate <=> 3-Phospho-D-glyceroyl phosphate. Reaction R01061 (A4W93_26450), as in step 5 of module M00003.
(7) 3-Phospho-D-glyceroyl phosphate <=> 3-Phospho-D-glycerate. Reaction R01512 (A4W93_02835), as in step 4 of module M00003.
(8) 3-Phospho-D-glycerate <=> 2-Phospho-D-glycerate. Reaction R01518 (gpmA, A4W93_25705, A4W93_26380), as in step 3 of module M00003.
(9) 2-Phospho-D-glycerate <=> Phosphoenolpyruvate. Reaction R00658 (eno), as in step 2 of module M00003.
(10) Phosphoenolpyruvate <=> Pyruvate. ATP + Pyruvate <=> ADP + Phosphoenolpyruvate (R00200, EC 2.7.1.40). Catalysed by pyruvate kinase: A4W93_02840.

## Methionine biosynthesis, aspartate => homoserine => methionine (module M00017, partly present)
(1) L-Aspartate <=> 4-Phospho-L-aspartate. Reaction R00480 (A4W93_14290), as in step 1 of module M00016.
(2) 4-Phospho-L-aspartate <=> L-Aspartate 4-semialdehyde. Reaction R02291 (A4W93_11645), as in step 2 of module M00016.
(3) L-Aspartate 4-semialdehyde <=> L-Homoserine. Reaction R01773 (A4W93_15710), as in step 3 of module M00018. Alternatively: Reaction R01775 (A4W93_15710), as in step 3 of module M00018.
(4) L-Homoserine <=> O-Succinyl-L-homoserine. Succinyl-CoA + L-Homoserine <=> CoA + O-Succinyl-L-homoserine (R01777, EC 2.3.1.46). Catalysed by homoserine O-acetyltransferase/O-succinyltransferase: metX (A4W93_26910).
(5) O-Succinyl-L-homoserine <=> L-Cystathionine. Reaction R03260. No gene is listed for this step.
(6) From the product of step 3: L-Homoserine <=> O-Phospho-L-homoserine. Reaction R01771 (A4W93_20530), as in step 4 of module M00018.
(7) O-Phospho-L-homoserine <=> L-Cystathionine. Reaction R13363. No gene is listed for this step.
(8) L-Cystathionine <=> L-Homocysteine. L-Cystathionine + H2O <=> L-Homocysteine + Ammonia + Pyruvate (R01286, EC 4.4.1.13). Catalysed by cysteine-S-conjugate beta-lyase: A4W93_01720, A4W93_15180.
(9) L-Homocysteine <=> L-Methionine. 5-Methyltetrahydrofolate + L-Homocysteine <=> Tetrahydrofolate + L-Methionine (R00946, EC 2.1.1.13). Catalysed by 5-methyltetrahydrofolate--homocysteine methyltransferase: A4W93_27855. Alternatively: 5-Methyltetrahydropteroyltri-L-glutamate + L-Homocysteine <=> Tetrahydropteroyltri-L-glutamate + L-Methionine (R04405, EC 2.1.1.14). Catalysed by 5-methyltetrahydropteroyltriglutamate--homocysteine methyltransferase: A4W93_24875.

## Reductive citrate cycle (Arnon-Buchanan cycle) (module M00173, partly present)
(1) Acetyl-CoA <=> Pyruvate. Reaction R01196 or R10866. No gene is listed for this step.
(2) Pyruvate <=> Phosphoenolpyruvate. ATP + Pyruvate + H2O <=> AMP + Phosphoenolpyruvate + Orthophosphate (R00199, EC 2.7.9.2). Catalysed by pyruvate, water dikinase: A4W93_13070.
(3) Phosphoenolpyruvate <=> Oxaloacetate. Orthophosphate + Oxaloacetate <=> H2O + Phosphoenolpyruvate + CO2 (R00345, EC 4.1.1.31). Catalysed by phosphoenolpyruvate carboxylase: A4W93_06340.
(4) Oxaloacetate <=> (S)-Malate. Reaction R00342 (A4W93_11585), as in step 10 of module M00009.
(5) (S)-Malate <=> Fumarate. Reaction R01082 (A4W93_12305, aspA), as in step 9 of module M00009.
(6) Fumarate <=> Succinate. Reaction R02164 (A4W93_11605, sdhB, A4W93_11595, A4W93_11600), as in step 8 of module M00009.
(7) Succinate <=> Succinyl-CoA. Reaction R00405 (A4W93_01150, sucC), as in step 7 of module M00009.
(8) Succinyl-CoA <=> 2-Oxoglutarate. Reaction R01197. No gene is listed for this step.
(9) 2-Oxoglutarate <=> Isocitrate. Reaction R00267 (A4W93_14140), as in step 3 of module M00009.
(10) Isocitrate <=> cis-Aconitate. Reaction R01900 (acnA, A4W93_16990), as in step 2 of module M00009.
(11) cis-Aconitate <=> Citrate. Reaction R01325 (acnA, A4W93_16990), as in step 2 of module M00009.
(12) Citrate <=> (3S)-Citryl-CoA. Reaction R01322. No gene is listed for this step.
(13) (3S)-Citryl-CoA <=> Oxaloacetate + Acetyl-CoA. Reaction R00354. No gene is listed for this step.

## Pimeloyl-ACP biosynthesis, BioC-BioH pathway, malonyl-ACP => pimeloyl-ACP (module M00572, partly present)
(1) Malonyl-[acyl-carrier protein] <=> Malonyl-[acp] methyl ester. S-Adenosyl-L-methionine + Malonyl-[acyl-carrier protein] <=> S-Adenosyl-L-homocysteine + Malonyl-[acp] methyl ester (R09543, EC 2.1.1.197). Catalysed by malonyl-CoA O-methyltransferase: A4W93_23775.
(2) Malonyl-[acp] methyl ester <=> 3-Ketoglutaryl-[acp] methyl ester. Malonyl-[acp] methyl ester + Malonyl-[acyl-carrier protein] <=> 3-Ketoglutaryl-[acp] methyl ester + CO2 + Acyl-carrier protein (R10115, EC 2.3.1.179, 2.3.1.41). Catalysed by 3-oxoacyl-[acyl-carrier-protein] synthase I: A4W93_12560, A4W93_12595, A4W93_25770; 3-oxoacyl-[acyl-carrier-protein] synthase II: A4W93_23375, A4W93_25755.
(3) 3-Ketoglutaryl-[acp] methyl ester <=> 3-Hydroxyglutaryl-[acp] methyl ester. 3-Ketoglutaryl-[acp] methyl ester + NADPH + H+ <=> 3-Hydroxyglutaryl-[acp] methyl ester + NADP+ (R10116, EC 1.1.1.100). Catalysed by 3-oxoacyl-[acyl-carrier protein] reductase: A4W93_01905, A4W93_17675, A4W93_19340, fabG, A4W93_25370.
(4) 3-Hydroxyglutaryl-[acp] methyl ester <=> Enoylglutaryl-[acp] methyl ester. 3-Hydroxyglutaryl-[acp] methyl ester <=> Enoylglutaryl-[acp] methyl ester + H2O (R10117, EC 4.2.1.59). Catalysed by 3-hydroxyacyl-[acyl-carrier-protein] dehydratase: A4W93_13030.
(5) Enoylglutaryl-[acp] methyl ester <=> Glutaryl-[acp] methyl ester. Enoylglutaryl-[acp] methyl ester + NADPH + H+ <=> Glutaryl-[acp] methyl ester + NADP+ (R10118, EC 1.3.1.10). Catalysed by enoyl-[acyl-carrier protein] reductase I: A4W93_10190, A4W93_10335.
(6) Glutaryl-[acp] methyl ester <=> 3-Ketopimeloyl-[acp] methyl ester. Glutaryl-[acp] methyl ester + Malonyl-[acyl-carrier protein] <=> 3-Ketopimeloyl-[acp] methyl ester + CO2 + Acyl-carrier protein (R10119, EC 2.3.1.179, 2.3.1.41). Catalysed by 3-oxoacyl-[acyl-carrier-protein] synthase I: A4W93_12560, A4W93_12595, A4W93_25770; 3-oxoacyl-[acyl-carrier-protein] synthase II: A4W93_23375, A4W93_25755.
(7) 3-Ketopimeloyl-[acp] methyl ester <=> 3-Hydroxypimeloyl-[acp] methyl ester. 3-Ketopimeloyl-[acp] methyl ester + NADPH + H+ <=> 3-Hydroxypimeloyl-[acp] methyl ester + NADP+ (R10120, EC 1.1.1.100). Catalysed by 3-oxoacyl-[acyl-carrier protein] reductase: A4W93_01905, A4W93_17675, A4W93_19340, fabG, A4W93_25370.
(8) 3-Hydroxypimeloyl-[acp] methyl ester <=> Enoylpimeloyl-[acp] methyl ester. 3-Hydroxypimeloyl-[acp] methyl ester <=> Enoylpimeloyl-[acp] methyl ester + H2O (R10121, EC 4.2.1.59). Catalysed by 3-hydroxyacyl-[acyl-carrier-protein] dehydratase: A4W93_13030.
(9) Enoylpimeloyl-[acp] methyl ester <=> Pimeloyl-[acyl-carrier protein] methyl ester. Enoylpimeloyl-[acp] methyl ester + NADPH + H+ <=> Pimeloyl-[acyl-carrier protein] methyl ester + NADP+ (R10122, EC 1.3.1.10). Catalysed by enoyl-[acyl-carrier protein] reductase I: A4W93_10190, A4W93_10335.
(10) Pimeloyl-[acyl-carrier protein] methyl ester <=> Pimeloyl-[acyl-carrier protein]. Reaction R09725. No gene is listed for this step.

## KDO2-lipid A biosynthesis, Raetz pathway, LpxL-LpxM type (module M00060, partly present)
(1) UDP-N-acetyl-alpha-D-glucosamine <=> UDP-3-O-(3-hydroxytetradecanoyl)-N-acetylglucosamine. (3R)-3-Hydroxytetradecanoyl-[acyl-carrier protein] + UDP-N-acetyl-alpha-D-glucosamine <=> Acyl-carrier protein + UDP-3-O-(3-hydroxytetradecanoyl)-N-acetylglucosamine (R04567, EC 2.3.1.129). Catalysed by UDP-N-acetylglucosamine acyltransferase: A4W93_13035.
(2) UDP-3-O-(3-hydroxytetradecanoyl)-N-acetylglucosamine <=> UDP-3-O-(3-hydroxytetradecanoyl)-D-glucosamine. UDP-3-O-(3-hydroxytetradecanoyl)-N-acetylglucosamine + H2O <=> UDP-3-O-(3-hydroxytetradecanoyl)-D-glucosamine + Acetate (R04587, EC 3.5.1.108). Catalysed by UDP-3-O-[3-hydroxymyristoyl] N-acetylglucosamine deacetylase: A4W93_06240.
(3) UDP-3-O-(3-hydroxytetradecanoyl)-D-glucosamine <=> UDP-2,3-bis(3-hydroxytetradecanoyl)glucosamine. UDP-3-O-(3-hydroxytetradecanoyl)-D-glucosamine + (3R)-3-Hydroxytetradecanoyl-[acyl-carrier protein] <=> UDP-2,3-bis(3-hydroxytetradecanoyl)glucosamine + Acyl-carrier protein (R04550, EC 2.3.1.191). Catalysed by UDP-3-O-[3-hydroxymyristoyl] glucosamine N-acyltransferase: A4W93_13025.
(4) UDP-2,3-bis(3-hydroxytetradecanoyl)glucosamine <=> Lipid X. UDP-2,3-bis(3-hydroxytetradecanoyl)glucosamine + H2O <=> UMP + Lipid X (R04549, EC 3.6.1.54). Catalysed by UDP-2,3-diacylglucosamine hydrolase: A4W93_14245.
(5) UDP-2,3-bis(3-hydroxytetradecanoyl)glucosamine + Lipid X <=> Lipid A disaccharide. UDP-2,3-bis(3-hydroxytetradecanoyl)glucosamine + Lipid X <=> UDP + Lipid A disaccharide (R04606, EC 2.4.1.182). Catalysed by lipid-A-disaccharide synthase: A4W93_13040.
(6) Lipid A disaccharide <=> 2,3,2'3'-Tetrakis(3-hydroxytetradecanoyl)-D-glucosaminyl-1,6-beta-D-glucosamine 1,4'-bisphosphate. ATP + Lipid A disaccharide <=> ADP + 2,3,2'3'-Tetrakis(3-hydroxytetradecanoyl)-D-glucosaminyl-1,6-beta-D-glucosamine 1,4'-bisphosphate (R04657, EC 2.7.1.130). Catalysed by tetraacyldisaccharide 4'-kinase: A4W93_14110.
(7) 2,3,2'3'-Tetrakis(3-hydroxytetradecanoyl)-D-glucosaminyl-1,6-beta-D-glucosamine 1,4'-bisphosphate <=> 3-Deoxy-D-manno-octulosonyl-lipid IV(A). 2,3,2'3'-Tetrakis(3-hydroxytetradecanoyl)-D-glucosaminyl-1,6-beta-D-glucosamine 1,4'-bisphosphate + CMP-3-deoxy-D-manno-octulosonate <=> 3-Deoxy-D-manno-octulosonyl-lipid IV(A) + CMP (R04658, EC 2.4.99.12). Catalysed by 3-deoxy-D-manno-octulosonic-acid transferase: A4W93_11890.
(8) 3-Deoxy-D-manno-octulosonyl-lipid IV(A) <=> KDO2-lipid IVA. 3-Deoxy-D-manno-octulosonyl-lipid IV(A) + CMP-3-deoxy-D-manno-octulosonate <=> KDO2-lipid IVA + CMP (R05074, EC 2.4.99.13). Catalysed by 3-deoxy-D-manno-octulosonic-acid transferase: A4W93_11890.
(9) KDO2-lipid IVA <=> Lauroyl-KDO2-lipid IV(A). Reaction R05146. No gene is listed for this step.
(10) Lauroyl-KDO2-lipid IV(A) <=> KDO2-lipid A. Reaction R05075. No gene is listed for this step.

## C5 isoprenoid biosynthesis, non-mevalonate pathway (module M00096, partly present)
(1) D-Glyceraldehyde 3-phosphate + Pyruvate <=> 1-Deoxy-D-xylulose 5-phosphate. Pyruvate + D-Glyceraldehyde 3-phosphate <=> 1-Deoxy-D-xylulose 5-phosphate + CO2 (R05636, EC 2.2.1.7). Catalysed by 1-deoxy-D-xylulose-5-phosphate synthase: A4W93_19415.
(2) 1-Deoxy-D-xylulose 5-phosphate <=> 2-C-Methyl-D-erythritol 4-phosphate. 2-C-Methyl-D-erythritol 4-phosphate + NADP+ <=> 1-Deoxy-D-xylulose 5-phosphate + NADPH + H+ (R05688, EC 1.1.1.267). Catalysed by 1-deoxy-D-xylulose-5-phosphate reductoisomerase: A4W93_13005.
(3) 2-C-Methyl-D-erythritol 4-phosphate <=> 4-(Cytidine 5'-diphospho)-2-C-methyl-D-erythritol. 2-C-Methyl-D-erythritol 4-phosphate + CTP <=> 4-(Cytidine 5'-diphospho)-2-C-methyl-D-erythritol + Diphosphate (R05633, EC 2.7.7.60). Catalysed by 2-C-methyl-D-erythritol 4-phosphate cytidylyltransferase: A4W93_15515.
(4) 4-(Cytidine 5'-diphospho)-2-C-methyl-D-erythritol <=> 2-Phospho-4-(cytidine 5'-diphospho)-2-C-methyl-D-erythritol. 4-(Cytidine 5'-diphospho)-2-C-methyl-D-erythritol + ATP <=> 2-Phospho-4-(cytidine 5'-diphospho)-2-C-methyl-D-erythritol + ADP (R05634, EC 2.7.1.148). Catalysed by 4-diphosphocytidyl-2-C-methyl-D-erythritol kinase: ipk (A4W93_04955).
(5) 2-Phospho-4-(cytidine 5'-diphospho)-2-C-methyl-D-erythritol <=> 2-C-Methyl-D-erythritol 2,4-cyclodiphosphate. 2-Phospho-4-(cytidine 5'-diphospho)-2-C-methyl-D-erythritol <=> 2-C-Methyl-D-erythritol 2,4-cyclodiphosphate + CMP (R05637, EC 4.6.1.12). Catalysed by 2-C-methyl-D-erythritol 2,4-cyclodiphosphate synthase: A4W93_15510.
(6) 2-C-Methyl-D-erythritol 2,4-cyclodiphosphate <=> 1-Hydroxy-2-methyl-2-butenyl 4-diphosphate. 2-C-Methyl-D-erythritol 2,4-cyclodiphosphate + 2 Reduced ferredoxin <=> 1-Hydroxy-2-methyl-2-butenyl 4-diphosphate + H2O + 2 Oxidized ferredoxin (R08689, EC 1.17.7.1). Catalysed by (E)-4-hydroxy-3-methylbut-2-enyl-diphosphate synthase: ispG (A4W93_12890). Alternatively: 1-Hydroxy-2-methyl-2-butenyl 4-diphosphate + H2O + Oxidized flavodoxin <=> 2-C-Methyl-D-erythritol 2,4-cyclodiphosphate + Reduced flavodoxin (R10859, EC 1.17.7.3). Catalysed by (E)-4-hydroxy-3-methylbut-2-enyl-diphosphate synthase: ispG.
(7) 1-Hydroxy-2-methyl-2-butenyl 4-diphosphate <=> Isopentenyl diphosphate. 1-Hydroxy-2-methyl-2-butenyl 4-diphosphate + 2 Reduced ferredoxin + 2 H+ <=> Isopentenyl diphosphate + 2 Oxidized ferredoxin + H2O (R05884, EC 1.17.7.4). Catalysed by 4-hydroxy-3-methylbut-2-en-1-yl diphosphate reductase: ispH (A4W93_22995).
(8) Isopentenyl diphosphate <=> Dimethylallyl diphosphate. Reaction R01123. No gene is listed for this step.

## Ubiquinone biosynthesis, prokaryotes, chorismate (+ polyprenyl-PP) => ubiquinol (module M00117, partly present)
(1) Chorismate <=> 4-Hydroxybenzoate. Reaction R01302. No gene is listed for this step.
(2) 4-Hydroxybenzoate + all-trans-Polyprenyl diphosphate <=> 4-Hydroxy-3-polyprenylbenzoate. all-trans-Polyprenyl diphosphate + 4-Hydroxybenzoate <=> 4-Hydroxy-3-polyprenylbenzoate + Diphosphate (R05000, EC 2.5.1.39). Catalysed by 4-hydroxybenzoate polyprenyltransferase: A4W93_28150.
(3) 4-Hydroxy-3-polyprenylbenzoate <=> 2-Polyprenylphenol. 2-Polyprenylphenol + CO2 <=> 4-Hydroxy-3-polyprenylbenzoate (R04985, EC 4.1.1.98). Catalysed by flavin prenyltransferase: A4W93_24415.
(4) 2-Polyprenylphenol <=> 2-Polyprenyl-6-hydroxyphenol. Reaction R08768. No gene is listed for this step.
(5) 2-Polyprenyl-6-hydroxyphenol <=> 2-Polyprenyl-6-methoxyphenol. 2-Polyprenyl-6-hydroxyphenol + S-Adenosyl-L-methionine <=> 2-Polyprenyl-6-methoxyphenol + S-Adenosyl-L-homocysteine (R08769, EC 2.1.1.222). Catalysed by 2-polyprenyl-6-hydroxyphenyl methylase / 3-demethylubiquinone-9 3-methyltransferase: A4W93_08220.
(6) 2-Polyprenyl-6-methoxyphenol <=> 2-Methoxy-6-all-trans-polyprenyl-1,4-benzoquinol. 2-Polyprenyl-6-methoxyphenol + Oxygen <=> 2-Methoxy-6-all-trans-polyprenyl-1,4-benzoquinol + H2O (R12658, EC 1.14.13.-). Catalysed by 2-octaprenyl-6-methoxyphenol hydroxylase: A4W93_26530.
(7) 2-Methoxy-6-all-trans-polyprenyl-1,4-benzoquinol <=> 5-Methoxy-2-methyl-3-(all-trans-polyprenyl)benzene-1,4-diol. S-Adenosyl-L-methionine + 2-Methoxy-6-all-trans-polyprenyl-1,4-benzoquinol <=> S-Adenosyl-L-homocysteine + 5-Methoxy-2-methyl-3-(all-trans-polyprenyl)benzene-1,4-diol (R09737, EC 2.1.1.201). Catalysed by demethylmenaquinone methyltransferase / 2-methoxy-6-polyprenyl-1,4-benzoquinol methylase: A4W93_21360.
(8) 5-Methoxy-2-methyl-3-(all-trans-polyprenyl)benzene-1,4-diol <=> 3-Demethylubiquinol. 5-Methoxy-2-methyl-3-(all-trans-polyprenyl)benzene-1,4-diol + Reduced acceptor + Oxygen <=> 3-Demethylubiquinol + Acceptor + H2O (R12067, EC 1.14.99.60). Catalysed by 3-demethoxyubiquinol 3-hydroxylase: A4W93_05675, A4W93_18995.
(9) 3-Demethylubiquinol <=> Ubiquinol. S-Adenosyl-L-methionine + 3-Demethylubiquinol <=> S-Adenosyl-L-homocysteine + Ubiquinol (R12657, EC 2.1.1.64). Catalysed by 2-polyprenyl-6-hydroxyphenyl methylase / 3-demethylubiquinone-9 3-methyltransferase: A4W93_08220.

## Formaldehyde assimilation, serine pathway (module M00346, partly present)
(1) Glycine <=> L-Serine. 5,10-Methylenetetrahydrofolate + Glycine + H2O <=> Tetrahydrofolate + L-Serine (R00945, EC 2.1.2.1). Catalysed by glycine hydroxymethyltransferase: glyA (A4W93_19770).
(2) L-Serine <=> Hydroxypyruvate. Reaction R00588. No gene is listed for this step.
(3) Hydroxypyruvate <=> D-Glycerate. D-Glycerate + NAD+ <=> Hydroxypyruvate + NADH + H+ (R01388, EC 1.1.1.29, 1.1.1.81). Catalysed by glycerate dehydrogenase: A4W93_03905; glyoxylate/hydroxypyruvate/2-ketogluconate reductase: A4W93_10980.
(4) D-Glycerate <=> 2-Phospho-D-glycerate. D-Glycerate + ATP <=> 2-Phospho-D-glycerate + ADP (R08572, EC 2.7.1.165). Catalysed by glycerate 2-kinase: A4W93_27180.
(5) 2-Phospho-D-glycerate <=> Phosphoenolpyruvate. Reaction R00658 (eno), as in step 2 of module M00003.
(6) Phosphoenolpyruvate <=> Oxaloacetate. Reaction R00345 (A4W93_06340), as in step 3 of module M00173.
(7) Oxaloacetate <=> (S)-Malate. Reaction R00342 (A4W93_11585), as in step 10 of module M00009.
(8) (S)-Malate <=> L-Malyl-CoA. Reaction R01256. No gene is listed for this step.
(9) L-Malyl-CoA <=> Glyoxylate. Reaction R00473. No gene is listed for this step.
(10) Glyoxylate <=> Glycine. Reaction R00588. No gene is listed for this step.

## De novo pyrimidine biosynthesis, glutamine (+ PRPP) => UMP (module M00051, partly present)
(1) L-Glutamine <=> Carbamoyl phosphate. 2 ATP + L-Glutamine + HCO3- + H2O <=> 2 ADP + Orthophosphate + L-Glutamate + Carbamoyl phosphate (R00575, EC 6.3.5.5). Catalysed by carbamoyl-phosphate synthase large subunit: carB (A4W93_16285); carbamoyl-phosphate synthase small subunit: A4W93_16290.
(2) Carbamoyl phosphate <=> N-Carbamoyl-L-aspartate. Carbamoyl phosphate + L-Aspartate <=> Orthophosphate + N-Carbamoyl-L-aspartate (R01397, EC 2.1.3.2). Catalysed by aspartate carbamoyltransferase catalytic subunit: pyrB (A4W93_23875).
(3) N-Carbamoyl-L-aspartate <=> (S)-Dihydroorotate. (S)-Dihydroorotate + H2O <=> N-Carbamoyl-L-aspartate (R01993, EC 3.5.2.3). Catalysed by dihydroorotase: A4W93_05970, A4W93_23870.
(4) (S)-Dihydroorotate <=> Orotate. (S)-Dihydroorotate + Quinone <=> Orotate + Hydroquinone (R01868, EC 1.3.5.2). Catalysed by dihydroorotate dehydrogenase: A4W93_16585.
(5) Orotate + 5-Phospho-alpha-D-ribose 1-diphosphate <=> Orotidine 5'-phosphate. Orotidine 5'-phosphate + Diphosphate <=> Orotate + 5-Phospho-alpha-D-ribose 1-diphosphate (R01870, EC 2.4.2.10). Catalysed by orotate phosphoribosyltransferase: A4W93_01070.
(6) Orotidine 5'-phosphate <=> UMP. Orotidine 5'-phosphate <=> UMP + CO2 (R00965, EC 4.1.1.23). Catalysed by orotidine-5'-phosphate decarboxylase: A4W93_02250.

## Leucine degradation, leucine => acetoacetate + acetyl-CoA (module M00036, partly present)
(1) L-Leucine <=> 4-Methyl-2-oxopentanoate. L-Leucine + 2-Oxoglutarate <=> 4-Methyl-2-oxopentanoate + L-Glutamate (R01090, EC 2.6.1.42). Catalysed by branched-chain amino acid aminotransferase: A4W93_28260.
(2) 4-Methyl-2-oxopentanoate + Enzyme N6-(lipoyl)lysine => [Dihydrolipoyllysine-residue (2-methylpropanoyl)transferase] S-(3-methylbutanoyl)dihydrolipoyllysine. Reaction R07601 then R07602. No gene is listed for this step.
(3) [Dihydrolipoyllysine-residue (2-methylpropanoyl)transferase] S-(3-methylbutanoyl)dihydrolipoyllysine <=> 3-Methylbutanoyl-CoA + Enzyme N6-(dihydrolipoyl)lysine. Reaction R04097. No gene is listed for this step.
(4) Enzyme N6-(dihydrolipoyl)lysine <=> Enzyme N6-(lipoyl)lysine. Reaction R07618 (A4W93_10420, A4W93_12825), as in step 6 of module M00009.
(5) From the product of step 3: 3-Methylbutanoyl-CoA <=> 3-Methylcrotonyl-CoA. 3-Methylbutanoyl-CoA + FAD <=> 3-Methylcrotonyl-CoA + FADH2 (R04095, EC 1.3.8.4, 1.3.8.7). Catalysed by acyl-CoA dehydrogenase: A4W93_04495, A4W93_04635, A4W93_06820, A4W93_07085, A4W93_20980; isovaleryl-CoA dehydrogenase: A4W93_25415.
(6) 3-Methylcrotonyl-CoA <=> 3-Methylglutaconyl-CoA. ATP + 3-Methylcrotonyl-CoA + HCO3- <=> ADP + Orthophosphate + 3-Methylglutaconyl-CoA (R04138, EC 6.4.1.4). Catalysed by 3-methylcrotonyl-CoA carboxylase alpha subunit: A4W93_24240, A4W93_25375; 3-methylcrotonyl-CoA carboxylase beta subunit: A4W93_25395.
(7) 3-Methylglutaconyl-CoA <=> (S)-3-Hydroxy-3-methylglutaryl-CoA. (S)-3-Hydroxy-3-methylglutaryl-CoA <=> 3-Methylglutaconyl-CoA + H2O (R02085, EC 4.2.1.18). Catalysed by methylglutaconyl-CoA hydratase: A4W93_25385.
(8) (S)-3-Hydroxy-3-methylglutaryl-CoA <=> Acetoacetate. (S)-3-Hydroxy-3-methylglutaryl-CoA <=> Acetyl-CoA + Acetoacetate (R01360, EC 4.1.3.4). Catalysed by hydroxymethylglutaryl-CoA lyase: A4W93_03895, A4W93_17470, A4W93_25350.

## Xylene degradation, xylene => methylbenzoate (module M00537, partly present)
(1) p-Xylene <=> 4-Methylbenzyl alcohol. Reaction R05288. No gene is listed for this step.
(2) 4-Methylbenzyl alcohol <=> p-Tolualdehyde. 4-Methylbenzyl alcohol + NAD+ <=> p-Tolualdehyde + NADH + H+ (R05282, EC 1.1.1.90). Catalysed by aryl-alcohol dehydrogenase: A4W93_07155.
(3) p-Tolualdehyde <=> Toluate. p-Tolualdehyde + NADP+ + H2O <=> Toluate + NADPH + H+ (R05289, EC 1.2.1.28). Catalysed by benzaldehyde dehydrogenase (NAD): A4W93_21165.
(4) New starting compound: o-Xylene <=> 2-Methylbenzyl alcohol. Reaction R05442. No gene is listed for this step.
(5) 2-Methylbenzyl alcohol <=> 2-Methylbenzaldehyde. 2-Methylbenzyl alcohol + NAD+ <=> 2-Methylbenzaldehyde + NADH + H+ (R05348, EC 1.1.1.90). Catalysed by aryl-alcohol dehydrogenase: A4W93_07155.
(6) 2-Methylbenzaldehyde <=> o-Toluate. 2-Methylbenzaldehyde + NADP+ + H2O <=> o-Toluate + NADPH + H+ (R05663, EC 1.2.1.28). Catalysed by benzaldehyde dehydrogenase (NAD): A4W93_21165.
(7) New starting compound: m-Xylene <=> 3-Methylbenzyl alcohol. Reaction R05443. No gene is listed for this step.
(8) 3-Methylbenzyl alcohol <=> 3-Methylbenzaldehyde. 3-Methylbenzyl alcohol + NAD+ <=> 3-Methylbenzaldehyde + NADH + H+ (R05347, EC 1.1.1.90). Catalysed by aryl-alcohol dehydrogenase: A4W93_07155.
(9) 3-Methylbenzaldehyde <=> m-Methylbenzoate. 3-Methylbenzaldehyde + NADP+ + H2O <=> m-Methylbenzoate + NADPH + H+ (R05664, EC 1.2.1.28). Catalysed by benzaldehyde dehydrogenase (NAD): A4W93_21165.

## Thiamine biosynthesis, prokaryotes, AIR (+ DXP/glycine) => TMP/TPP (module M00895, partly present)
(1) Sulfur-carrier protein <=> Adenylyl-[sulfur-carrier protein]. Reaction R07459. No gene is listed for this step.
(2) Adenylyl-[sulfur-carrier protein] <=> Thiocarboxy-[sulfur-carrier protein]. Reaction R07461. No gene is listed for this step.
(3) New starting compound: Glycine <=> Iminoglycine. Glycine + Oxygen <=> Iminoglycine + Hydrogen peroxide (R07463, EC 1.4.3.19). Catalysed by glycine oxidase: A4W93_26690.
(4) 1-Deoxy-D-xylulose 5-phosphate + Iminoglycine + Thiocarboxy-[sulfur-carrier protein] <=> 2-[(2R,5Z)-2-Carboxy-4-methylthiazol-5(2H)-ylidene]ethyl phosphate. 1-Deoxy-D-xylulose 5-phosphate + Iminoglycine + Thiocarboxy-[sulfur-carrier protein] <=> 2-[(2R,5Z)-2-Carboxy-4-methylthiazol-5(2H)-ylidene]ethyl phosphate + Sulfur-carrier protein + 2 H2O (R10247, EC 2.8.1.10). Catalysed by thiazole synthase: A4W93_26680.
(5) 2-[(2R,5Z)-2-Carboxy-4-methylthiazol-5(2H)-ylidene]ethyl phosphate <=> 2-(2-Carboxy-4-methylthiazol-5-yl)ethyl phosphate. Reaction R09977. No gene is listed for this step.
(6) New starting compound: Aminoimidazole ribotide <=> 4-Amino-2-methyl-5-(phosphooxymethyl)pyrimidine. Aminoimidazole ribotide + S-Adenosyl-L-methionine <=> 4-Amino-2-methyl-5-(phosphooxymethyl)pyrimidine + 5'-Deoxyadenosine + L-Methionine + Formate + CO (R03472, EC 4.1.99.17). Catalysed by phosphomethylpyrimidine synthase: A4W93_26695.
(7) 4-Amino-2-methyl-5-(phosphooxymethyl)pyrimidine <=> 4-Amino-5-hydroxymethyl-2-methylpyrimidine diphosphate. ATP + 4-Amino-2-methyl-5-(phosphooxymethyl)pyrimidine <=> ADP + 4-Amino-5-hydroxymethyl-2-methylpyrimidine diphosphate (R04509, EC 2.7.4.7). Catalysed by hydroxymethylpyrimidine/phosphomethylpyrimidine kinase: A4W93_23995; hydroxymethylpyrimidine kinase / phosphomethylpyrimidine kinase / thiamine-phosphate diphosphorylase: A4W93_26675.
(8) 4-Amino-5-hydroxymethyl-2-methylpyrimidine diphosphate + 2-(2-Carboxy-4-methylthiazol-5-yl)ethyl phosphate <=> Thiamin monophosphate. 4-Amino-5-hydroxymethyl-2-methylpyrimidine diphosphate + 2-(2-Carboxy-4-methylthiazol-5-yl)ethyl phosphate <=> Thiamin monophosphate + Diphosphate + CO2 (R10712, EC 2.5.1.3). Catalysed by hydroxymethylpyrimidine kinase / phosphomethylpyrimidine kinase / thiamine-phosphate diphosphorylase: A4W93_26675.
(9) Thiamin monophosphate <=> Thiamin diphosphate. ATP + Thiamin monophosphate <=> ADP + Thiamin diphosphate (R00617, EC 2.7.4.16). Catalysed by thiamine-monophosphate kinase: A4W93_26745.

## PreQ1 biosynthesis, GTP => 7-Aminomethyl-7-deazaguanine (module M00988, partly present)
(1) GTP <=> Formamidopyrimidine nucleoside triphosphate. Reaction R00428 (A4W93_27110), as in step 1 of module M00126.
(2) Formamidopyrimidine nucleoside triphosphate <=> 2,5-Diaminopyrimidine nucleoside triphosphate. Reaction R05046 (A4W93_27110), as in step 2 of module M00126.
(3) 2,5-Diaminopyrimidine nucleoside triphosphate <=> 2,5-Diamino-6-(5'-triphosphoryl-3',4'-trihydroxy-2'-oxopentyl)-amino-4-oxopyrimidine. Reaction R05048 (A4W93_27110), as in step 3 of module M00126.
(4) 2,5-Diamino-6-(5'-triphosphoryl-3',4'-trihydroxy-2'-oxopentyl)-amino-4-oxopyrimidine <=> 7,8-Dihydroneopterin 3'-triphosphate. Reaction R04639 (A4W93_27110), as in step 4 of module M00126.
(5) 7,8-Dihydroneopterin 3'-triphosphate <=> 6-Carboxy-5,6,7,8-tetrahydropterin. Reaction R09959. No gene is listed for this step.
(6) 6-Carboxy-5,6,7,8-tetrahydropterin <=> 7-Carboxy-7-carbaguanine. Reaction R10002. No gene is listed for this step.
(7) 7-Carboxy-7-carbaguanine <=> 7-Cyano-7-carbaguanine. 2 ATP + Ammonia + 7-Carboxy-7-carbaguanine <=> 2 AMP + 2 Diphosphate + 7-Cyano-7-carbaguanine (R09978, EC 6.3.4.20). Catalysed by 7-cyano-7-deazaguanine synthase: A4W93_27090.
(8) 7-Cyano-7-carbaguanine <=> 7-Aminomethyl-7-carbaguanine. 7-Aminomethyl-7-carbaguanine + 2 NADP+ <=> 7-Cyano-7-carbaguanine + 2 NADPH + 2 H+ (R07605, EC 1.7.1.13). Catalysed by 7-cyano-7-deazaguanine reductase: A4W93_10085.

## Pyridoxal phosphate biosynthesis, erythrose-4P => pyridoxal-P (module M00124, partly present)
(1) D-Erythrose 4-phosphate <=> 4-Phospho-D-erythronate. Reaction R01825. No gene is listed for this step.
(2) 4-Phospho-D-erythronate <=> 2-Oxo-3-hydroxy-4-phosphobutanoate. Reaction R04210. No gene is listed for this step.
(3) 2-Oxo-3-hydroxy-4-phosphobutanoate <=> O-Phospho-4-hydroxy-L-threonine. O-Phospho-4-hydroxy-L-threonine + 2-Oxoglutarate <=> 2-Oxo-3-hydroxy-4-phosphobutanoate + L-Glutamate (R05085, EC 2.6.1.52). Catalysed by phosphoserine aminotransferase: A4W93_08200.
(4) O-Phospho-4-hydroxy-L-threonine <=> 2-Amino-3-oxo-4-phosphonooxybutyrate. O-Phospho-4-hydroxy-L-threonine + NAD+ <=> 2-Amino-3-oxo-4-phosphonooxybutyrate + NADH + H+ (R05681, EC 1.1.1.262). Catalysed by 4-hydroxythreonine-4-phosphate dehydrogenase: A4W93_21845.
(5) 2-Amino-3-oxo-4-phosphonooxybutyrate <=> 3-Amino-2-oxopropyl phosphate. 2-Amino-3-oxo-4-phosphonooxybutyrate <=> 3-Amino-2-oxopropyl phosphate + CO2 (R07406, EC 1.1.1.262). Catalysed by 4-hydroxythreonine-4-phosphate dehydrogenase: A4W93_21845.
(6) 3-Amino-2-oxopropyl phosphate <=> Pyridoxine phosphate. 3-Amino-2-oxopropyl phosphate + 1-Deoxy-D-xylulose 5-phosphate <=> Pyridoxine phosphate + Orthophosphate + 2 H2O (R05838, EC 2.6.99.2). Catalysed by pyridoxine 5-phosphate synthase: A4W93_23315.
(7) Pyridoxine phosphate <=> Pyridoxal phosphate. Pyridoxine phosphate + Oxygen <=> Hydrogen peroxide + Pyridoxal phosphate (R00278, EC 1.4.3.5). Catalysed by pyridoxamine 5'-phosphate oxidase: A4W93_19680.

## Purine degradation, xanthine => urea (module M00546, partly present)
(1) Xanthine <=> Urate. Reaction R02103 (A4W93_14895, A4W93_14890, A4W93_06315, A4W93_06320, A4W93_14885), as in step 7 of module M00958.
(2) Urate <=> 5-Hydroxyisourate. Reaction R02106 or R09514. No gene is listed for this step.
(3) 5-Hydroxyisourate <=> 5-Hydroxy-2-oxo-4-ureido-2,5-dihydro-1H-imidazole-5-carboxylate. 5-Hydroxyisourate + H2O <=> 5-Hydroxy-2-oxo-4-ureido-2,5-dihydro-1H-imidazole-5-carboxylate (R06601, EC 3.5.2.17). Catalysed by 5-hydroxyisourate hydrolase: A4W93_22015.
(4) 5-Hydroxy-2-oxo-4-ureido-2,5-dihydro-1H-imidazole-5-carboxylate <=> (S)-Allantoin. 5-Hydroxy-2-oxo-4-ureido-2,5-dihydro-1H-imidazole-5-carboxylate <=> (S)-Allantoin + CO2 (R06604, EC 4.1.1.97). Catalysed by 2-oxo-4-hydroxy-4-carboxy-5-ureidoimidazoline decarboxylase: A4W93_17545.
(5) (S)-Allantoin <=> Allantoate. (S)-Allantoin + H2O <=> Allantoate (R02425, EC 3.5.2.5). Catalysed by allantoinase: A4W93_22005.
(6) Allantoate <=> Urea. Reaction R02422. No gene is listed for this step.

## Galactonate degradation, De Ley-Doudoroff pathway, galactonate => glycerate-3P (module M00552, partly present)
(1) D-Galactonate <=> 2-Dehydro-3-deoxy-D-galactonate. Reaction R03033. No gene is listed for this step.
(2) 2-Dehydro-3-deoxy-D-galactonate <=> 2-Dehydro-3-deoxy-6-phospho-D-galactonate. ATP + 2-Dehydro-3-deoxy-D-galactonate <=> ADP + 2-Dehydro-3-deoxy-6-phospho-D-galactonate (R03387, EC 2.7.1.58). Catalysed by 2-dehydro-3-deoxygalactonokinase: A4W93_04185.
(3) 2-Dehydro-3-deoxy-6-phospho-D-galactonate <=> D-Glyceraldehyde 3-phosphate. 2-Dehydro-3-deoxy-6-phospho-D-galactonate <=> Pyruvate + D-Glyceraldehyde 3-phosphate (R01064, EC 4.1.2.21). Catalysed by 2-dehydro-3-deoxyphosphogalactonate aldolase: A4W93_04180.
(4) D-Glyceraldehyde 3-phosphate <=> 3-Phospho-D-glyceroyl phosphate. Reaction R01061 (A4W93_26450), as in step 5 of module M00003.
(5) 3-Phospho-D-glyceroyl phosphate <=> 3-Phospho-D-glycerate. Reaction R01512 (A4W93_02835), as in step 4 of module M00003.

## UDP-ManNAc3NAcA biosynthesis, UDP-GlcNAc => UDP-ManNAc3NAcA (module M01035, partly present)
(1) UDP-N-acetyl-alpha-D-glucosamine <=> UDP-N-acetyl-2-amino-2-deoxy-D-glucuronate. Reaction R00421 (A4W93_21255), as in step 1 of module M01036.
(2) UDP-N-acetyl-2-amino-2-deoxy-D-glucuronate <=> UDP-2-acetamido-2-deoxy-alpha-D-ribo-hex-3-uluronate. UDP-N-acetyl-2-amino-2-deoxy-D-glucuronate + NAD+ <=> UDP-2-acetamido-2-deoxy-alpha-D-ribo-hex-3-uluronate + NADH + H+ (R10140, EC 1.1.1.335). Catalysed by UDP-N-acetyl-2-amino-2-deoxyglucuronate dehydrogenase: A4W93_23595.
(3) UDP-2-acetamido-2-deoxy-alpha-D-ribo-hex-3-uluronate <=> UDP-2-acetamido-3-amino-2,3-dideoxy-alpha-D-glucuronate. UDP-2-acetamido-2-deoxy-alpha-D-ribo-hex-3-uluronate + L-Glutamate <=> UDP-2-acetamido-3-amino-2,3-dideoxy-alpha-D-glucuronate + 2-Oxoglutarate (R10141, EC 2.6.1.98). Catalysed by UDP-2-acetamido-2-deoxy-ribo-hexuluronate aminotransferase: A4W93_23585.
